EMBL GEMs Bordetella genomosp 13 AU7206: Valine, leucine, and isoleucine metabolism
Organism: Bordetella genomosp 13 AU7206
18 reactions and 28 genes.
The model file names no subsystems; reactions are grouped by the subsystem or pathway that their identifiers have in BiGG, VMH, KEGG or MetaCyc, so a group may be only a fragment of its pathway.

reaction | equation | compartment | EC | gene rule | PMID
3-hydroxyisobutyryl-CoA hydrolase | H2O + (S)-3-Hydroxyisobutyryl-CoA => Coenzyme A + H+ + 3-Hydroxy-2-methylpropanoate | cytosol | 3.1.2.4 | WP_086080644.1 | -
3-hydroxyisobutyrate dehydrogenase | Nicotinamide adenine dinucleotide + 3-Hydroxy-2-methylpropanoate => H+ + Nicotinamide adenine dinucleotide - reduced + (S)-Methylmalonate semialdehyde | cytosol | 1.1.1.35 | WP_086078013.1 or WP_086080114.1 | -
Acetolactate synthase | H+ + 2 Pyruvate => (S)-2-Acetolactate + CO2 | cytosol | 2.2.1.6 | WP_086081230.1 or (WP_086079770.1 and WP_086079771.1) | -
Ketol-acid reductoisomerase (2,3-dihydroxy-3-methylbutanoate) | (R)-2,3-Dihydroxy-3-methylbutanoate + Nicotinamide adenine dinucleotide phosphate <=> (S)-2-Acetolactate + H+ + Nicotinamide adenine dinucleotide phosphate - reduced | cytosol | 1.1.1.86 | WP_086079769.1 | -
Acyl CoA dehydrogenase  isobutyryl CoA | O2 + 2 Isobutyryl-CoA => 2 H2O + 2 2-Methylprop-2-enoyl-CoA | cytosol | 1.3.99.2 | WP_086077109.1 | -
Dihydroxy-acid dehydratase (2,3-dihydroxy-3-methylbutanoate) | (R)-2,3-Dihydroxy-3-methylbutanoate => 3-Methyl-2-oxobutanoate + H2O | cytosol | 4.2.1.9 | WP_086077262.1 or WP_086078161.1 or WP_086078952.1 or WP_086079293.1 or WP_086080217.1 or WP_086080422.1 | -
2-isopropylmalate synthase | 3-Methyl-2-oxobutanoate + Acetyl-CoA + H2O => 3-Carboxy-3-hydroxy-4-methylpentanoate + Coenzyme A + H+ | cytosol | 2.3.3.13 | WP_086076854.1 or WP_086080041.1 | -
2-isopropylmalate hydratase | 2-Isopropylmaleate + H2O <=> 3-Carboxy-3-hydroxy-4-methylpentanoate | cytosol | 4.2.1.33 | WP_086078415.1 or WP_086080250.1 or (WP_086078414.1 and WP_086078415.1) or (WP_086080250.1 and WP_086080251.1) or (WP_086080587.1 and WP_086080588.1) | -
Valine transaminase | 2-Oxoglutarate + L-Valine <=> 3-Methyl-2-oxobutanoate + L-Glutamate | cytosol | 2.6.1.6 | WP_086080468.1 | -
Isoleucine transaminase | 2-Oxoglutarate + L-Isoleucine <=> (S)-3-Methyl-2-oxopentanoate + L-Glutamate | cytosol | 2.6.1.42 | WP_086080468.1 | -
Leucine transaminase | 2-Oxoglutarate + L-Leucine <=> 4-Methyl-2-oxopentanoate + L-Glutamate | cytosol | 2.6.1.67 | WP_086080468.1 | -
3-isopropylmalate dehydrogenase | 3-Carboxy-2-hydroxy-4-methylpentanoate + Nicotinamide adenine dinucleotide => 3-Carboxy-4-methyl-2-oxopentanoate + H+ + Nicotinamide adenine dinucleotide - reduced | cytosol | 1.1.1.85 | WP_086078413.1 | -
2-Oxo-4-methyl-3-carboxypentanoate decarboxylation | 3-Carboxy-4-methyl-2-oxopentanoate + H+ => 4-Methyl-2-oxopentanoate + CO2 | cytosol | 1.1.1.85 | none (spontaneous) | -
3-isopropylmalate dehydratase | 3-Carboxy-2-hydroxy-4-methylpentanoate <=> 2-Isopropylmaleate + H2O | cytosol | 4.2.1.33 | WP_086078415.1 or WP_086080250.1 or (WP_086078414.1 and WP_086078415.1) or (WP_086080250.1 and WP_086080251.1) or (WP_086080587.1 and WP_086080588.1) | -
L-threonine deaminase | L-Threonine => 2-Oxobutanoate + Ammonium | cytosol | 4.3.1.19 | WP_086077200.1 or WP_086079764.1 or WP_086080665.1 or WP_086081184.1 | -
2-aceto-2-hydroxybutanoate synthase | 2-Oxobutanoate + H+ + Pyruvate => (S)-2-Aceto-2-hydroxybutanoate + CO2 | cytosol | 2.2.1.6 | WP_086079770.1 and WP_086079771.1 | -
Ketol-acid reductoisomerase (2-Acetolactate) | (S)-2-Aceto-2-hydroxybutanoate + H+ + Nicotinamide adenine dinucleotide phosphate - reduced <=> (R)-2,3-Dihydroxy-3-methylpentanoate + Nicotinamide adenine dinucleotide phosphate | cytosol | 1.1.1.86 | WP_086079769.1 | -
Dihydroxy-acid dehydratase (2,3-dihydroxy-3-methylpentanoate) | (R)-2,3-Dihydroxy-3-methylpentanoate => (S)-3-Methyl-2-oxopentanoate + H2O | cytosol | 4.2.1.9 | WP_086077262.1 or WP_086078161.1 or WP_086078952.1 or WP_086079293.1 or WP_086080217.1 or WP_086080422.1 | -